Eicosanoid metabolism in an organism or community that the file does not name (part 1 of 2)
Subsystem of Recon 2.2 (macsbio/efmviz), a genome-scale metabolic model of an organism or community that the file does not name. It holds 439 reactions and 73 genes.

1. Carbonyl reductase [NADPH] 1 (CBR1), EC 1.1.1.197
   15-dehydro-prostaglandin E1(1-) → prostaglandin E1(1-)  (cytoplasm)
   Genes: HGNC:1548
   Note: NOTES: multiple EC EC 1.1.1.189 EC 1.1.1.197 NJ

2. RE3568 (RE3568C_f)
   prostaglandin E1(1-) → prostaglandin A1(1-)  (cytoplasm)

3. RE3556 (RE3556C_f), EC 5.3.3.9
   prostaglandin A1(1-) → prostaglandin C1(1-)  (cytoplasm)

4. RE3565 (RE3565C_f), EC 5.3.3.9
   prostaglandin C1(1-) → prostaglandin B1  (cytoplasm)

5. RE3565 (RE3565C_b), EC 5.3.3.9
   prostaglandin B1 → prostaglandin C1(1-)  (cytoplasm)

6. RE3556 (RE3556C_b), EC 5.3.3.9
   prostaglandin C1(1-) → prostaglandin A1(1-)  (cytoplasm)

7. RE3557 (RE3557C_f), EC 2.5.1.18
   prostaglandin A1(1-) + glutathionate(1-) → S-(PGA1)-glutathione  (cytoplasm)

8. RE3557 (RE3557C_b), EC 2.5.1.18
   S-(PGA1)-glutathione → prostaglandin A1(1-) + glutathionate(1-)  (cytoplasm)

9. RE3568 (RE3568C_b)
   prostaglandin A1(1-) → prostaglandin E1(1-)  (cytoplasm)

10. RE3587 (RE3587C_b), EC 5.3.99.3
   prostaglandin E1(1-) → prostaglandin H1  (cytoplasm)

11. RE3587 (RE3587C_f), EC 5.3.99.3
   prostaglandin H1 → prostaglandin E1(1-)  (cytoplasm)

12. RE1818 (RE1818C_f), EC 2.5.1.18
   12-dehydro-leukotriene B4 + glutathionate(1-) → 12-oxo-c-LTB3  (cytoplasm)

13. RE1819 (RE1819C_f), EC 1.1.1.184
   12-oxo-c-LTB3 → 10,11-dihydro-12R-hydroxy-leukotriene C4  (cytoplasm)
   Genes: HGNC:1548 or HGNC:1549

14. RE1819 (RE1819C_b), EC 1.1.1.184
   10,11-dihydro-12R-hydroxy-leukotriene C4 → 12-oxo-c-LTB3  (cytoplasm)
   Genes: HGNC:1548 or HGNC:1549

15. RE1818 (RE1818C_b), EC 2.5.1.18
   12-oxo-c-LTB3 → 12-dehydro-leukotriene B4 + glutathionate(1-)  (cytoplasm)

16. RE3018 (RE3018C), EC 1.14.13.30
   12-dehydro-leukotriene B4 → 12-oxo-20-hydroxy-leukotriene B4  (cytoplasm)

17. RE3019 (RE3019C), EC 1.14.13.30
   12-oxo-20-hydroxy-leukotriene B4 → 12-oxo-20-dihydroxy-leukotriene B4  (cytoplasm)

18. RE3020 (RE3020C), EC 1.14.13.30
   12-oxo-20-dihydroxy-leukotriene B4 → 12-oxo-20-trihydroxy-leukotriene B4  (cytoplasm)

19. RE3022 (RE3022C_f)
   12-oxo-20-trihydroxy-leukotriene B4 → 12-oxo-20-carboxy-leukotriene B4  (cytoplasm)

20. RE3596 (RE3596C_f), EC 1.1.1.184
   12-oxo-20-carboxy-leukotriene B4 → 12-oxo-10,11-dihydro-20-COOH-LTB4  (cytoplasm)
   Genes: HGNC:1548 or HGNC:1549

21. RE3596 (RE3596C_b), EC 1.1.1.184
   12-oxo-10,11-dihydro-20-COOH-LTB4 → 12-oxo-20-carboxy-leukotriene B4  (cytoplasm)
   Genes: HGNC:1548 or HGNC:1549

22. RE3022 (RE3022C_b)
   12-oxo-20-carboxy-leukotriene B4 → 12-oxo-20-trihydroxy-leukotriene B4  (cytoplasm)

23. RE3021 (RE3021C_f)
   12-oxo-20-dihydroxy-leukotriene B4 → 12,20-dioxo-leukotriene B4  (cytoplasm)

24. RE3021 (RE3021C_b)
   12,20-dioxo-leukotriene B4 → 12-oxo-20-dihydroxy-leukotriene B4  (cytoplasm)

25. RE3430 (RE3430C_f)
   12-dehydro-leukotriene B4 → 10,11-dihydro-12-oxo-LTB4  (cytoplasm)
   Genes: HGNC:1548

26. RE3432 (RE3432C_f), EC 1.1.1.184
   10,11-dihydro-12-oxo-LTB4 → CE4987 c  (cytoplasm)
   Genes: HGNC:1548 or HGNC:1549

27. RE3431 (RE3431C_f)
   CE4987 c → 10,11-dihydro-12-epi-leukotriene B4  (cytoplasm)

28. RE3434 (RE3434C), EC 1.14.13.30
   10,11-dihydro-12-epi-leukotriene B4 → 20-OH-10,11-dihydro-leukotriene B4  (cytoplasm)

29. RE3436 (RE3436C), EC 1.14.13.30
   20-OH-10,11-dihydro-leukotriene B4 → 10,11-dihydro-20-dihydroxy-LTB4  (cytoplasm)

30. RE3435 (RE3435C), EC 1.14.13.30
   10,11-dihydro-20-dihydroxy-LTB4 → 10,11-dihydro-20-trihydroxy-leukotriene B4  (cytoplasm)

31. RE3437 (RE3437C_f)
   10,11-dihydro-20-trihydroxy-leukotriene B4 → 20-COOH-10,11-dihydro-LTB4  (cytoplasm)

32. RE3437 (RE3437C_b)
   20-COOH-10,11-dihydro-LTB4 → 10,11-dihydro-20-trihydroxy-leukotriene B4  (cytoplasm)

33. RE3597 (RE3597C_b), EC 1.1.1.184
   20-COOH-10,11-dihydro-LTB4 → 20-hydroxy-20-oxoleukotriene B4(2-)  (cytoplasm)
   Genes: HGNC:1548 or HGNC:1549

34. RE3562 (RE3562C_f), EC 6.2.1.3
   20-hydroxy-20-oxoleukotriene B4(2-) → 20-CoA-20-oxo-leukotriene B4  (cytoplasm)
   Genes: HGNC:16496

35. RE3562 (RE3562C_b), EC 6.2.1.3
   20-CoA-20-oxo-leukotriene B4 → 20-hydroxy-20-oxoleukotriene B4(2-)  (cytoplasm)
   Genes: HGNC:16496

36. RE3597 (RE3597C_f), EC 1.1.1.184
   20-hydroxy-20-oxoleukotriene B4(2-) → 20-COOH-10,11-dihydro-LTB4  (cytoplasm)
   Genes: HGNC:1548 or HGNC:1549

37. RE3012 (RE3012C_b), EC 1.2.1.3
   20-hydroxy-20-oxoleukotriene B4(2-) → 20-oxoleukotriene B4  (cytoplasm)
   Genes: HGNC:405 or HGNC:412

38. RE3012 (RE3012C_f), EC 1.2.1.3
   20-oxoleukotriene B4 → 20-hydroxy-20-oxoleukotriene B4(2-)  (cytoplasm)
   Genes: HGNC:405 or HGNC:412

39. RE3431 (RE3431C_b)
   10,11-dihydro-12-epi-leukotriene B4 → CE4987 c  (cytoplasm)

40. RE3446 (RE3446C_f), EC 6.2.1.3
   CE4987 c → 10,11-dihydro-LTB4-CoA  (cytoplasm)
   Genes: HGNC:16496

41. RE3446 (RE3446C_b), EC 6.2.1.3
   10,11-dihydro-LTB4-CoA → CE4987 c  (cytoplasm)
   Genes: HGNC:16496

42. RE3432 (RE3432C_b), EC 1.1.1.184
   CE4987 c → 10,11-dihydro-12-oxo-LTB4  (cytoplasm)
   Genes: HGNC:1548 or HGNC:1549

43. RE3430 (RE3430C_b)
   10,11-dihydro-12-oxo-LTB4 → 12-dehydro-leukotriene B4  (cytoplasm)
   Genes: HGNC:1548

44. RE3010 (RE3010C_b), EC 1.1.1.184
   12-dehydro-leukotriene B4 → leukotriene B4(1-)  (cytoplasm)
   Genes: HGNC:1548 or HGNC:1549

45. RE3010 (RE3010C_f), EC 1.1.1.184
   leukotriene B4(1-) → 12-dehydro-leukotriene B4  (cytoplasm)
   Genes: HGNC:1548 or HGNC:1549

46. RE3495 (RE3495C_f), EC 4.4.1.20
   leukotriene A5 + glutathionate(1-) → leukotriene C5  (cytoplasm)

47. RE3494 (RE3494C_f), EC 2.3.2.2
   leukotriene C5 → leukotriene D5 + L-glutamate(1-)  (cytoplasm)

48. RE3494 (RE3494C_b), EC 2.3.2.2
   leukotriene D5 + L-glutamate(1-) → leukotriene C5  (cytoplasm)

49. RE3495 (RE3495C_b), EC 4.4.1.20
   leukotriene C5 → leukotriene A5 + glutathionate(1-)  (cytoplasm)

50. RE3491 (RE3491C_f), EC 3.3.2.6
   leukotriene A5 → Leukotriene B5  (cytoplasm)

51. RE3506 (RE3506C), EC 1.14.13.30
   Leukotriene B5 → 20-hydroxy-leukotriene B4(1-)  (cytoplasm)

52. RE3014 (RE3014C), EC 1.14.13.30
   20-hydroxy-leukotriene B4(1-) → 20-dihydroxyleukotriene B4  (cytoplasm)

53. RE3015 (RE3015C), EC 1.14.13.30
   20-dihydroxyleukotriene B4 → 20-trihydroxy-leukotriene-B4  (cytoplasm)

54. RE3491 (RE3491C_b), EC 3.3.2.6
   Leukotriene B5 → leukotriene A5  (cytoplasm)

55. RE3486 (RE3486C_b)
   leukotriene A5 → 5-hydroperoxy-EPA  (cytoplasm)

56. RE3486 (RE3486C_f)
   5-hydroperoxy-EPA → leukotriene A5  (cytoplasm)

57. RE3493 (RE3493C_f)
   5-hydroperoxy-EPA + L-ascorbate → 5-HEPE + dehydroascorbide(1-)  (cytoplasm)

58. RE3502 (RE3502C_f), EC 1.1.1.184
   5-HEPE → 5-oxo-EPE  (cytoplasm)
   Genes: HGNC:1548 or HGNC:1549

59. RE3502 (RE3502C_b), EC 1.1.1.184
   5-oxo-EPE → 5-HEPE  (cytoplasm)
   Genes: HGNC:1548 or HGNC:1549

60. RE3493 (RE3493C_b)
   5-HEPE + dehydroascorbide(1-) → 5-hydroperoxy-EPA + L-ascorbate  (cytoplasm)

61. RE3450 (RE3450C_f)
   9,11-cycloperoxy-5-hydroperoxy-6E,14Z-eicosadienoate + 2 L-ascorbate → 5,9,11-trihydroxyprosta-6E,14Z-dien-1-oate + 2 dehydroascorbide(1-)  (cytoplasm)

62. RE3450 (RE3450C_b)
   5,9,11-trihydroxyprosta-6E,14Z-dien-1-oate + 2 dehydroascorbide(1-) → 9,11-cycloperoxy-5-hydroperoxy-6E,14Z-eicosadienoate + 2 L-ascorbate  (cytoplasm)

63. RE3451 (RE3451C)
   9-peroxy-5Z,7E,11Z,14Z-eicosatetraenoate + L-ascorbate → monodehydro-L-ascorbate(1-) + 9,11-cycloperoxy-5-hydroperoxy-6E,14Z-eicosadienoate  (cytoplasm)

64. RE3453 (RE3453C_f)
   11,15-cyclo-12,14-cycloperoxy-8-hydroperoxy-5Z,9E-eicosadienoic + 2 L-ascorbate → 11,15-cyclo-8,12,14-trihydroxy-(5Z,9E)-eicosadienoic acid + 2 dehydroascorbide(1-)  (cytoplasm)

65. RE3453 (RE3453C_b)
   11,15-cyclo-8,12,14-trihydroxy-(5Z,9E)-eicosadienoic acid + 2 dehydroascorbide(1-) → 11,15-cyclo-12,14-cycloperoxy-8-hydroperoxy-5Z,9E-eicosadienoic + 2 L-ascorbate  (cytoplasm)

66. RE3454 (RE3454C)
   12-peroxy-5Z,8Z,10E,14Z-eicosatetraenoate + L-ascorbate → monodehydro-L-ascorbate(1-) + 11,15-cyclo-12,14-cycloperoxy-8-hydroperoxy-5Z,9E-eicosadienoic  (cytoplasm)

67. RE3456 (RE3456C_f)
   5,9-cyclo-6,8-cycloperoxy-12-hydroperoxy-(10E,14Z)-eicosadienoic acid + 2 L-ascorbate → 5,9-cyclo-6,8,12-trihydroxy-(10E,14Z)-eicosadienoic acid + 2 dehydroascorbide(1-)  (cytoplasm)

68. RE3456 (RE3456C_b)
   5,9-cyclo-6,8,12-trihydroxy-(10E,14Z)-eicosadienoic acid + 2 dehydroascorbide(1-) → 5,9-cyclo-6,8-cycloperoxy-12-hydroperoxy-(10E,14Z)-eicosadienoic acid + 2 L-ascorbate  (cytoplasm)

69. RE3457 (RE3457C)
   8-peroxy-5Z,9E,11Z,14Z-eicosatetraenoate + L-ascorbate → monodehydro-L-ascorbate(1-) + 5,9-cyclo-6,8-cycloperoxy-12-hydroperoxy-(10E,14Z)-eicosadienoic acid  (cytoplasm)

70. RE3459 (RE3459C_f)
   9,11-cycloperoxy-15-hydroperoxy-5Z,13E-eicosadienoate + 2 L-ascorbate → prostaglandin F2alpha + 2 dehydroascorbide(1-)  (cytoplasm)

71. RE3459 (RE3459C_b)
   prostaglandin F2alpha + 2 dehydroascorbide(1-) → 9,11-cycloperoxy-15-hydroperoxy-5Z,13E-eicosadienoate + 2 L-ascorbate  (cytoplasm)

72. RE3460 (RE3460C)
   11-peroxy-5Z,8Z,12E,14Z-eicosatetraenoate + L-ascorbate → monodehydro-L-ascorbate(1-) + 9,11-cycloperoxy-15-hydroperoxy-5Z,13E-eicosadienoate  (cytoplasm)

73. RE3490 (RE3490C_f)
   15(S)-hydroperoxy-EPE + L-ascorbate → 15(S)-HEPE + dehydroascorbide(1-)  (cytoplasm)

74. RE3490 (RE3490C_b)
   15(S)-HEPE + dehydroascorbide(1-) → 15(S)-hydroperoxy-EPE + L-ascorbate  (cytoplasm)

75. RE3570 (RE3570C_f)
   15-hydroperoxyeicosa-8Z,11Z,13E-trienoate + L-ascorbate → 15-hydroxy-(8Z,11Z,13E)-eicosatrienoate + dehydroascorbide(1-)  (cytoplasm)

76. RE3570 (RE3570C_b)
   15-hydroxy-(8Z,11Z,13E)-eicosatrienoate + dehydroascorbide(1-) → 15-hydroperoxyeicosa-8Z,11Z,13E-trienoate + L-ascorbate  (cytoplasm)

77. RE3532 (RE3532C_f), EC 2.5.1.18
   9-deoxy-delta12-PGD2 + glutathionate(1-) → S-(9-deoxy-delta12-PGD2)-glutathione  (cytoplasm)

78. RE3537 (RE3537C_f), EC 1.1.1.188
   S-(9-deoxy-delta12-PGD2)-glutathione → S-(11-hydroxy-9-deoxy-delta12-PGD2)-glutathione  (cytoplasm)

79. RE3537 (RE3537C_b), EC 1.1.1.188
   S-(11-hydroxy-9-deoxy-delta12-PGD2)-glutathione → S-(9-deoxy-delta12-PGD2)-glutathione  (cytoplasm)

80. RE3532 (RE3532C_b), EC 2.5.1.18
   S-(9-deoxy-delta12-PGD2)-glutathione → 9-deoxy-delta12-PGD2 + glutathionate(1-)  (cytoplasm)

81. RE3533 (RE3533C_f), EC 2.5.1.18
   prostaglandin J2 + glutathionate(1-) → S-(PGJ2)-glutathione  (cytoplasm)

82. RE3533 (RE3533C_b), EC 2.5.1.18
   S-(PGJ2)-glutathione → prostaglandin J2 + glutathionate(1-)  (cytoplasm)

83. RE2080 (RE2080C_f)
   prostaglandin J2 → 15-deoxy-prostaglandin J2  (cytoplasm)

84. RE2080 (RE2080C_b)
   15-deoxy-prostaglandin J2 → prostaglandin J2  (cytoplasm)

85. RE3423 (RE3423C_b)
   15-deoxy-prostaglandin J2 → delta12-Prostaglandin J2  (cytoplasm)

86. RE3423 (RE3423C_f)
   delta12-Prostaglandin J2 → 15-deoxy-prostaglandin J2  (cytoplasm)

87. RE3534 (RE3534C_f), EC 2.5.1.18
   delta12-Prostaglandin J2 + glutathionate(1-) → S-(9-deoxy-delta9,12-PGD2)-glutathione  (cytoplasm)

88. RE3536 (RE3536C_f), EC 1.1.1.188
   S-(9-deoxy-delta9,12-PGD2)-glutathione → S-(11-OH-9-deoxy-delta9,12-PGD2)-glutathione  (cytoplasm)

89. RE3536 (RE3536C_b), EC 1.1.1.188
   S-(11-OH-9-deoxy-delta9,12-PGD2)-glutathione → S-(9-deoxy-delta9,12-PGD2)-glutathione  (cytoplasm)

90. RE3534 (RE3534C_b), EC 2.5.1.18
   S-(9-deoxy-delta9,12-PGD2)-glutathione → delta12-Prostaglandin J2 + glutathionate(1-)  (cytoplasm)

91. RE3554 (RE3554C_f), EC 2.5.1.18
   prostaglandin A2 + glutathionate(1-) → S-(PGA2)-glutathione  (cytoplasm)

92. RE3554 (RE3554C_b), EC 2.5.1.18
   S-(PGA2)-glutathione → prostaglandin A2 + glutathionate(1-)  (cytoplasm)

93. RE3566 (RE3566C_f)
   prostaglandin A2 → prostaglandin C2  (cytoplasm)

94. RE3567 (RE3567C_f), EC 5.3.3.9
   prostaglandin C2 → prostaglandin B2  (cytoplasm)

95. RE2069 (RE2069C_b)
   prostaglandin B2 → prostaglandin E2(1-)  (cytoplasm)

96. Carbonyl reductase [NADPH] 1 (CBR2), EC 1.1.1.197
   prostaglandin E2(1-) → prostaglandin F2alpha(1-)  (cytoplasm)
   Genes: HGNC:1548
   Note: NOTES: multiple EC EC 1.1.1.189 EC 1.1.1.197 NJ

97. RE2799 (RE2799C_f), EC 1.1.1.188
   prostaglandin F2alpha(1-) → prostaglandin H2(1-)  (cytoplasm)

98. Prostaglandin-H2 D-isomerase [Precursor] (PGDI_f), EC 5.3.99.2
   prostaglandin H2(1-) → prostaglandin D2(1-)  (cytoplasm)
   Genes: HGNC:17890 or HGNC:9592
   Note: NOTES: noted on RER, but also cytoplasmic structures NJ

99. RE3422 (RE3422C_f)
   prostaglandin D2(1-) → 15-deoxy-PGD2  (cytoplasm)

100. RE3422 (RE3422C_b)
   15-deoxy-PGD2 → prostaglandin D2(1-)  (cytoplasm)

101. Prostaglandin-H2 D-isomerase [Precursor] (PGDI_b), EC 5.3.99.2
   prostaglandin D2(1-) → prostaglandin H2(1-)  (cytoplasm)
   Genes: HGNC:17890 or HGNC:9592
   Note: NOTES: noted on RER, but also cytoplasmic structures NJ

102. RE1077 (RE1077C_f), EC 5.3.99.5
   prostaglandin H2(1-) → malonaldehyde + 12S-HHTrE  (cytoplasm)

103. RE1077 (RE1077C_b), EC 5.3.99.5
   malonaldehyde + 12S-HHTrE → prostaglandin H2(1-)  (cytoplasm)

104. RE2799 (RE2799C_b), EC 1.1.1.188
   prostaglandin H2(1-) → prostaglandin F2alpha(1-)  (cytoplasm)

105. RE2069 (RE2069C_f)
   prostaglandin E2(1-) → prostaglandin B2  (cytoplasm)

106. RE3567 (RE3567C_b), EC 5.3.3.9
   prostaglandin B2 → prostaglandin C2  (cytoplasm)

107. RE3566 (RE3566C_b)
   prostaglandin C2 → prostaglandin A2  (cytoplasm)

108. RE2067 (RE2067C_b)
   glycerol + prostaglandin E2(1-) → prostaglandin D2-1-glyceryl ester  (cytoplasm)

109. RE2067 (RE2067C_f)
   prostaglandin D2-1-glyceryl ester → glycerol + prostaglandin E2(1-)  (cytoplasm)

110. RE2068 (RE2068C_b)
   glycerol + prostaglandin E2(1-) → Prostaglandin PGE2 3-glyceryl ester  (cytoplasm)

111. RE2068 (RE2068C_f)
   Prostaglandin PGE2 3-glyceryl ester → glycerol + prostaglandin E2(1-)  (cytoplasm)

112. Gamma-glutamyltransferase (GGT6_f), EC 2.3.2.2
   L-glutamate(1-) + leukotriene E4(1-) → leukotriene F4  (cytoplasm)
   Note: NOTES: Converts leukotriene E4 (LTE4) to leukotriene D4 (LTE4). NJ

113. Gamma-glutamyltransferase (GGT6_b), EC 2.3.2.2
   leukotriene F4 → L-glutamate(1-) + leukotriene E4(1-)  (cytoplasm)
   Note: NOTES: Converts leukotriene E4 (LTE4) to leukotriene D4 (LTE4). NJ

114. RE2360 (RE2360C_f)
   acetyl-CoA(4-) + leukotriene E4(1-) → N-acetyl-leukotriene E4  (cytoplasm)

115. RE2360 (RE2360C_b)
   N-acetyl-leukotriene E4 → acetyl-CoA(4-) + leukotriene E4(1-)  (cytoplasm)

116. Leukotriene D4 dipeptidase (LTD4DP_b), EC 2.3.2.2
   glycine + leukotriene E4(1-) → leukotriene D4  (cytoplasm)
   Note: NOTES: Converts leukotriene D4 (LTD4) to leukotriene E4 (LTE4). unknown compartmentalization, cytosolic by default NJ

117. Leukotriene D4 dipeptidase (LTD4DP_f), EC 2.3.2.2
   leukotriene D4 → glycine + leukotriene E4(1-)  (cytoplasm)
   Note: NOTES: Converts leukotriene D4 (LTD4) to leukotriene E4 (LTE4). unknown compartmentalization, cytosolic by default NJ

118. Leukotriene C4 carboxypeptidase (LTC4CP_b), EC 2.3.2.2
   glycine + leukotriene F4 → leukotriene C4(2-)  (cytoplasm)
   Note: NOTES: Converts leukotriene C4 (LTC4) to leukotriene F4 (LTF4). NJ

119. Leukotriene C4 carboxypeptidase (LTC4CP_f), EC 2.3.2.2
   leukotriene C4(2-) → glycine + leukotriene F4  (cytoplasm)
   Note: NOTES: Converts leukotriene C4 (LTC4) to leukotriene F4 (LTF4). NJ

120. cytochrome P450 4B1 (P4504B1r), EC 1.14.14.1
   arachidonate → 12 hydroxy arachidonic acid  (endoplasmic reticulum)
   Genes: HGNC:2644 and HGNC:9208 or HGNC:18857 and HGNC:9208
   Note: NOTES: _12 hydroxylation of arachidonic acid NJ

121. cytochrome p450 4F12/4F2 (P4504F121r)
   arachidonate → 20-HETE(1-)  (endoplasmic reticulum)
   Genes: (HGNC:2615 and HGNC:9208) or (HGNC:2642 and HGNC:9208) or (HGNC:2646 and HGNC:9208)
   Note: NOTES: omega hydroxylation of arachidonic acid NJ

122. cytochrome p450 4F8 (P4504F81r)
   arachidonate → 18 hydroxy arachidonic acid  (endoplasmic reticulum)
   Genes: HGNC:2648
   Note: NOTES: w-2 hydroxylation of arachidonic acid -> 19R-Hydroxyprostaglandins NJ

123. Prostaglandin G/H synthase (PGSr), EC 1.14.99.1
   arachidonate → prostaglandin H2(1-)  (endoplasmic reticulum)
   Genes: HGNC:9604 or HGNC:9605

124. Prostaglandin-H2 D-isomerase [Precursor] (PGDIr_f), EC 5.3.99.2
   prostaglandin H2(1-) → prostaglandin D2(1-)  (endoplasmic reticulum)
   Genes: HGNC:17890 or HGNC:9592
   Note: NOTES: noted on RER, but also cytoplasmic structures NJ

125. RE2079 (RE2079R_f)
   prostaglandin D2(1-) → prostaglandin J2  (endoplasmic reticulum)

126. RE3421 (RE3421R_f)
   prostaglandin J2 → delta12-Prostaglandin J2  (endoplasmic reticulum)

127. RE3534 (RE3534R_f), EC 2.5.1.18
   delta12-Prostaglandin J2 + glutathionate(1-) → S-(9-deoxy-delta9,12-PGD2)-glutathione  (endoplasmic reticulum)
   Genes: HGNC:7061 or HGNC:7063 or HGNC:7064

128. RE3534 (RE3534R_b), EC 2.5.1.18
   S-(9-deoxy-delta9,12-PGD2)-glutathione → delta12-Prostaglandin J2 + glutathionate(1-)  (endoplasmic reticulum)
   Genes: HGNC:7061 or HGNC:7063 or HGNC:7064

129. RE3421 (RE3421R_b)
   delta12-Prostaglandin J2 → prostaglandin J2  (endoplasmic reticulum)

130. RE3533 (RE3533R_f), EC 2.5.1.18
   prostaglandin J2 + glutathionate(1-) → S-(PGJ2)-glutathione  (endoplasmic reticulum)
   Genes: HGNC:7061 or HGNC:7063 or HGNC:7064

131. RE3533 (RE3533R_b), EC 2.5.1.18
   S-(PGJ2)-glutathione → prostaglandin J2 + glutathionate(1-)  (endoplasmic reticulum)
   Genes: HGNC:7061 or HGNC:7063 or HGNC:7064

132. RE2079 (RE2079R_b)
   prostaglandin J2 → prostaglandin D2(1-)  (endoplasmic reticulum)

133. RE3524 (RE3524R_f)
   prostaglandin D2(1-) → delta12-Prostaglandin J2  (endoplasmic reticulum)

134. RE3524 (RE3524R_b)
   delta12-Prostaglandin J2 → prostaglandin D2(1-)  (endoplasmic reticulum)

135. RE3535 (RE3535R_f)
   prostaglandin D2(1-) + L-ascorbate → 9-deoxy-delta12-PGD2 + dehydroascorbide(1-)  (endoplasmic reticulum)

136. RE3532 (RE3532R_f), EC 2.5.1.18
   9-deoxy-delta12-PGD2 + glutathionate(1-) → S-(9-deoxy-delta12-PGD2)-glutathione  (endoplasmic reticulum)
   Genes: HGNC:7061 or HGNC:7063 or HGNC:7064

137. RE3532 (RE3532R_b), EC 2.5.1.18
   S-(9-deoxy-delta12-PGD2)-glutathione → 9-deoxy-delta12-PGD2 + glutathionate(1-)  (endoplasmic reticulum)
   Genes: HGNC:7061 or HGNC:7063 or HGNC:7064

138. RE3535 (RE3535R_b)
   9-deoxy-delta12-PGD2 + dehydroascorbide(1-) → prostaglandin D2(1-) + L-ascorbate  (endoplasmic reticulum)

139. Prostaglandin-H2 D-isomerase [Precursor] (PGDIr_b), EC 5.3.99.2
   prostaglandin D2(1-) → prostaglandin H2(1-)  (endoplasmic reticulum)
   Genes: HGNC:17890 or HGNC:9592
   Note: NOTES: noted on RER, but also cytoplasmic structures NJ

140. Prostaglandin E synthase (PGESr_f), EC 5.3.99.3
   prostaglandin H2(1-) → prostaglandin E2(1-)  (endoplasmic reticulum)
   Genes: HGNC:17822 or HGNC:9599

141. Prostaglandin E synthase (PGESr_b), EC 5.3.99.3
   prostaglandin E2(1-) → prostaglandin H2(1-)  (endoplasmic reticulum)
   Genes: HGNC:17822 or HGNC:9599

142. Prostaglandin I2 synthase (PGISr_f), EC 5.3.99.4
   prostaglandin H2(1-) → prostaglandin I2(1-)  (endoplasmic reticulum)
   Genes: HGNC:9603

143. RE2958 (RE2958C_f)
   prostaglandin I2(1-) → 6-oxo-prostaglandin F1alpha  (endoplasmic reticulum)

144. RE2958 (RE2958C_b)
   6-oxo-prostaglandin F1alpha → prostaglandin I2(1-)  (endoplasmic reticulum)

145. Prostaglandin I2 synthase (PGISr_b), EC 5.3.99.4
   prostaglandin I2(1-) → prostaglandin H2(1-)  (endoplasmic reticulum)
   Genes: HGNC:9603

146. Thromboxane-A synthase (TXASr), EC 5.3.99.5
   prostaglandin H2(1-) → thromboxane A2(1-)  (endoplasmic reticulum)
   Genes: HGNC:11609

147. RE3477 (RE3477C_f)
   thromboxane A2(1-) [endoplasmic reticulum] → 11-dehydro-thromboxane B2 [cytoplasm] + dihydrogen [cytoplasm]

148. RE3477 (RE3477C_b)
   11-dehydro-thromboxane B2 [cytoplasm] + dihydrogen [cytoplasm] → thromboxane A2(1-) [endoplasmic reticulum]

149. Leukotriene C4 synthase (LTC4Sr), EC 4.4.1.20
   glutathionate(1-) + leukotriene A4(1-) → leukotriene C4(2-)  (endoplasmic reticulum)
   Genes: HGNC:6719 or HGNC:7063 or HGNC:7064
   Note: NOTES: previous EC 2.5.1.37 EC: 4.4.1.20 NJ

150. Gamma-glutamyltransferase 5 (GGT5r_f), EC 2.3.2.2
   leukotriene C4(2-) → L-glutamate(1-) + leukotriene D4  (endoplasmic reticulum)
   Genes: HGNC:4260
   Note: NOTES: Cleaves the gamma-glutamyl peptide bond of glutathione conjugates, but maybe not glutathione itself. Converts leukotriene C4 (LTC4) to leukotriene D4 (LTD4). NJ

151. Gamma-glutamyltransferase 5 (GGT5r_b), EC 2.3.2.2
   L-glutamate(1-) + leukotriene D4 → leukotriene C4(2-)  (endoplasmic reticulum)
   Genes: HGNC:4260
   Note: NOTES: Cleaves the gamma-glutamyl peptide bond of glutathione conjugates, but maybe not glutathione itself. Converts leukotriene C4 (LTC4) to leukotriene D4 (LTD4). NJ

152. RE1818 (RE1818R_f), EC 2.5.1.18
   12-dehydro-leukotriene B4 + glutathionate(1-) → 12-oxo-c-LTB3  (endoplasmic reticulum)
   Genes: HGNC:7061 or HGNC:7063 or HGNC:7064

153. RE1818 (RE1818R_b), EC 2.5.1.18
   12-oxo-c-LTB3 → 12-dehydro-leukotriene B4 + glutathionate(1-)  (endoplasmic reticulum)
   Genes: HGNC:7061 or HGNC:7063 or HGNC:7064

154. RE3018 (RE3018R), EC 1.14.13.30
   12-dehydro-leukotriene B4 → 12-oxo-20-hydroxy-leukotriene B4  (endoplasmic reticulum)
   Genes: (HGNC:2615 and HGNC:9208) or (HGNC:2646 and HGNC:9208) or (HGNC:26820 and HGNC:9208)

155. RE3019 (RE3019R), EC 1.14.13.30
   12-oxo-20-hydroxy-leukotriene B4 → 12-oxo-20-dihydroxy-leukotriene B4  (endoplasmic reticulum)
   Genes: (HGNC:2615 and HGNC:9208) or (HGNC:2646 and HGNC:9208) or (HGNC:26820 and HGNC:9208)

156. RE3020 (RE3020R), EC 1.14.13.30
   12-oxo-20-dihydroxy-leukotriene B4 → 12-oxo-20-trihydroxy-leukotriene B4  (endoplasmic reticulum)
   Genes: (HGNC:2615 and HGNC:9208) or (HGNC:2646 and HGNC:9208) or (HGNC:26820 and HGNC:9208)

157. RE3010 (RE3010R_b), EC 1.1.1.184
   12-dehydro-leukotriene B4 → leukotriene B4(1-)  (endoplasmic reticulum)

158. cytochrome p450 4F12/4F2 (P4504F122r)
   leukotriene B4(1-) → 20-hydroxy-leukotriene B4(1-)  (endoplasmic reticulum)
   Genes: HGNC:2645 and HGNC:9208 or HGNC:18857 and HGNC:9208 or HGNC:2646 and HGNC:9208
   Note: NOTES: omega hydroxylation of leukotriene B4 - see CYP4F3 NJ

159. cytochrome p450 leukotriene B4 (P450LTB4r)
   20-hydroxy-leukotriene B4(1-) → 20-hydroxy-20-oxoleukotriene B4(2-)  (endoplasmic reticulum)
   Note: NOTES: further oxidation of omega hydroxy LTB4 (leukotriene B4) stoichiometry inferrered - explicity primary literature refs not found NJ

160. RE3016 (RE3016R_f)
   20-hydroxy-20-oxoleukotriene B4(2-) → 20-trihydroxy-leukotriene-B4  (endoplasmic reticulum)

161. RE3016 (RE3016R_b)
   20-trihydroxy-leukotriene-B4 → 20-hydroxy-20-oxoleukotriene B4(2-)  (endoplasmic reticulum)

162. RE3562 (RE3562R_f), EC 6.2.1.3
   20-hydroxy-20-oxoleukotriene B4(2-) → 20-CoA-20-oxo-leukotriene B4  (endoplasmic reticulum)
   Genes: HGNC:10996 or HGNC:16496 or HGNC:16526 or HGNC:3569 or HGNC:3570 or HGNC:3571
   Note: NOTES: IT - fixed proton

163. RE3562 (RE3562R_b), EC 6.2.1.3
   20-CoA-20-oxo-leukotriene B4 → 20-hydroxy-20-oxoleukotriene B4(2-)  (endoplasmic reticulum)
   Genes: HGNC:10996 or HGNC:16496 or HGNC:16526 or HGNC:3569 or HGNC:3570 or HGNC:3571
   Note: NOTES: IT - fixed proton

164. RE3012 (RE3012R_b), EC 1.2.1.3
   20-hydroxy-20-oxoleukotriene B4(2-) → 20-oxoleukotriene B4  (endoplasmic reticulum)
   Genes: HGNC:403 or HGNC:405

165. RE3012 (RE3012R_f), EC 1.2.1.3
   20-oxoleukotriene B4 → 20-hydroxy-20-oxoleukotriene B4(2-)  (endoplasmic reticulum)
   Genes: HGNC:403 or HGNC:405

166. RE3017 (RE3017R_f)
   20-oxoleukotriene B4 → 20-dihydroxyleukotriene B4  (endoplasmic reticulum)

167. RE3015 (RE3015R), EC 1.14.13.30
   20-dihydroxyleukotriene B4 → 20-trihydroxy-leukotriene-B4  (endoplasmic reticulum)
   Genes: (HGNC:2615 and HGNC:9208) or (HGNC:2646 and HGNC:9208) or (HGNC:26820 and HGNC:9208)

168. RE3017 (RE3017R_b)
   20-dihydroxyleukotriene B4 → 20-oxoleukotriene B4  (endoplasmic reticulum)

169. RE3011 (RE3011R_b), EC 1.1.1.1
   20-oxoleukotriene B4 → 20-hydroxy-leukotriene B4(1-)  (endoplasmic reticulum)

170. RE3011 (RE3011R_f), EC 1.1.1.1
   20-hydroxy-leukotriene B4(1-) → 20-oxoleukotriene B4  (endoplasmic reticulum)

171. RE3014 (RE3014R), EC 1.14.13.30
   20-hydroxy-leukotriene B4(1-) → 20-dihydroxyleukotriene B4  (endoplasmic reticulum)
   Genes: (HGNC:2615 and HGNC:9208) or (HGNC:2646 and HGNC:9208) or (HGNC:26820 and HGNC:9208)

172. RE3010 (RE3010R_f), EC 1.1.1.184
   leukotriene B4(1-) → 12-dehydro-leukotriene B4  (endoplasmic reticulum)

173. RE3554 (RE3554R_f), EC 2.5.1.18
   prostaglandin A2 + glutathionate(1-) → S-(PGA2)-glutathione  (endoplasmic reticulum)
   Genes: HGNC:7061 or HGNC:7063 or HGNC:7064

174. RE3554 (RE3554R_b), EC 2.5.1.18
   S-(PGA2)-glutathione → prostaglandin A2 + glutathionate(1-)  (endoplasmic reticulum)
   Genes: HGNC:7061 or HGNC:7063 or HGNC:7064

175. RE3557 (RE3557R_f), EC 2.5.1.18
   prostaglandin A1(1-) + glutathionate(1-) → S-(PGA1)-glutathione  (endoplasmic reticulum)
   Genes: HGNC:7061 or HGNC:7063 or HGNC:7064

176. RE3557 (RE3557R_b), EC 2.5.1.18
   S-(PGA1)-glutathione → prostaglandin A1(1-) + glutathionate(1-)  (endoplasmic reticulum)
   Genes: HGNC:7061 or HGNC:7063 or HGNC:7064

177. RE3485 (RE3485C), EC 1.13.11.34
   all-cis-5,8,11,14,17-icosapentaenoate → 5-hydroperoxy-EPA  (cytoplasm)

178. RE3485 (RE3485N), EC 1.13.11.34
   all-cis-5,8,11,14,17-icosapentaenoate → 5-hydroperoxy-EPA  (nucleus)
   Genes: HGNC:435

179. RE3488 (RE3488C), EC 1.14.99.1
   all-cis-5,8,11,14,17-icosapentaenoate → 15(R)-hydroperoxy-EPE  (cytoplasm)

180. RE3488 (RE3488N), EC 1.14.99.1
   all-cis-5,8,11,14,17-icosapentaenoate → 15(R)-hydroperoxy-EPE  (nucleus)
   Genes: HGNC:9604 or HGNC:9605

181. RE3488 (RE3488R), EC 1.14.99.1
   all-cis-5,8,11,14,17-icosapentaenoate → 15(R)-hydroperoxy-EPE  (endoplasmic reticulum)
   Genes: HGNC:9604 or HGNC:9605

182. RE3488 (RE3488X), EC 1.14.99.1
   all-cis-5,8,11,14,17-icosapentaenoate → 15(R)-hydroperoxy-EPE  (peroxisome)
   Genes: HGNC:9605

183. RE3498 (RE3498N), EC 1.13.11.34
   15(R)-HEPE → 5(S),6(S)-epoxy-15(R)-HEPE  (nucleus)
   Genes: HGNC:435

184. RE3498 (RE3498R), EC 1.13.11.34
   15(R)-HEPE → 5(S),6(S)-epoxy-15(R)-HEPE  (endoplasmic reticulum)

185. RE3500 (RE3500R_f), EC 3.3.2.9
   5(S),6(S)-epoxy-15(R)-HEPE → 15-epi-lipoxin B5  (endoplasmic reticulum)
   Genes: HGNC:3401

186. RE3500 (RE3500R_b), EC 3.3.2.9
   15-epi-lipoxin B5 → 5(S),6(S)-epoxy-15(R)-HEPE  (endoplasmic reticulum)
   Genes: HGNC:3401

187. RE3503 (RE3503C), EC 1.13.11.34
   18R-HEPE → 5,6-epoxy,18R-HEPE  (cytoplasm)

188. RE3499 (RE3499C_f)
   5,6-epoxy,18R-HEPE → 5,12,18R-TriHEPE  (cytoplasm)

189. RE3499 (RE3499C_b)
   5,12,18R-TriHEPE → 5,6-epoxy,18R-HEPE  (cytoplasm)

190. RE3503 (RE3503N), EC 1.13.11.34
   18R-HEPE → 5,6-epoxy,18R-HEPE  (nucleus)
   Genes: HGNC:435

191. RE3506 (RE3506R), EC 1.14.13.30
   Leukotriene B5 → 20-hydroxy-leukotriene B4(1-)  (endoplasmic reticulum)
   Genes: (HGNC:2615 and HGNC:9208) or (HGNC:2646 and HGNC:9208) or (HGNC:26820 and HGNC:9208)

192. RE3550 (RE3550X), EC 1.14.13.34
   leukotriene E4(1-) → 20-hydroxy-leukotriene E4(1-)  (peroxisome)

193. RE3551 (RE3551X_f), EC 1.1.1.1
   20-hydroxy-leukotriene E4(1-) → 20-oxo-leukotriene E4  (peroxisome)

194. RE3552 (RE3552X_f), EC 1.2.1.3
   20-oxo-leukotriene E4 → 20-COOH-leukotriene E4  (peroxisome)

195. RE3577 (RE3577X_f), EC 6.2.1.3
   20-COOH-leukotriene E4 → CoA-20-COOH-LTE4  (peroxisome)
   Genes: HGNC:10996 or HGNC:16496 or HGNC:16526 or HGNC:3569 or HGNC:3570 or HGNC:3571
   Note: NOTES: IT - fixed proton

196. RE3576 (RE3576X), EC 1.3.3.6
   CoA-20-COOH-LTE4 → 18E-20-oxo-20-CoA-LTE4  (peroxisome)
   Genes: HGNC:119 or HGNC:120 or HGNC:121

197. RE3578 (RE3578X_f), EC 4.2.1.17
   18E-20-oxo-20-CoA-LTE4 → 18(R)-hydroxy-20-oxo-20-CoA-LTE4  (peroxisome)
   Genes: HGNC:3247

198. RE3572 (RE3572X_b), EC 1.1.1.35
   18(R)-hydroxy-20-oxo-20-CoA-LTE4 → CoA-20-COOH-18-oxo-LTE4  (peroxisome)
   Genes: HGNC:3247 or HGNC:5213

199. RE3572 (RE3572X_f), EC 1.1.1.35
   CoA-20-COOH-18-oxo-LTE4 → 18(R)-hydroxy-20-oxo-20-CoA-LTE4  (peroxisome)
   Genes: HGNC:3247 or HGNC:5213

200. RE3578 (RE3578X_b), EC 4.2.1.17
   18(R)-hydroxy-20-oxo-20-CoA-LTE4 → 18E-20-oxo-20-CoA-LTE4  (peroxisome)
   Genes: HGNC:3247

201. RE3575 (RE3575X_f), EC 2.3.1.16
   CoA-20-COOH-18-oxo-LTE4 → CoA-omega-COOH-dinor-LTE4 + acetyl-CoA(4-)  (peroxisome)
   Genes: HGNC:82

202. RE3574 (RE3574X_f), EC 3.1.2.2
   CoA-omega-COOH-dinor-LTE4 → 18-carboxy-dinor-LTE4  (peroxisome)
   Genes: HGNC:15919 or HGNC:19748 or HGNC:932
   Note: NOTES: IT - fixed proton

203. RE3574 (RE3574X_b), EC 3.1.2.2
   18-carboxy-dinor-LTE4 → CoA-omega-COOH-dinor-LTE4  (peroxisome)
   Genes: HGNC:15919 or HGNC:19748 or HGNC:932
   Note: NOTES: IT - fixed proton

204. RE3580 (RE3580X), EC 1.3.3.6
   CoA-omega-COOH-dinor-LTE4 → CoA-18-COOH-16E-dinor-LTE5  (peroxisome)
   Genes: HGNC:119 or HGNC:120 or HGNC:121

205. RE3581 (RE3581X_f), EC 1.3.1.34
   CoA-18-COOH-16E-dinor-LTE5 → CoA-18-COOH-15E-dinor-LTE4  (peroxisome)
   Genes: HGNC:2754

206. RE3582 (RE3582X_f), EC 5.3.3.8
   CoA-18-COOH-15E-dinor-LTE4 → 16E-18-oxo-18-CoA-dinor-LTE4  (peroxisome)
   Genes: HGNC:14601 or HGNC:3247

207. RE3583 (RE3583X_f), EC 4.2.1.17
   16E-18-oxo-18-CoA-dinor-LTE4 → 16(S)-hydroxy-18-oxo-18-CoA-LTE4  (peroxisome)
   Genes: HGNC:3247

208. RE3573 (RE3573X_b), EC 1.1.1.35
   16(S)-hydroxy-18-oxo-18-CoA-LTE4 → 16,18-oxo-18-CoA-dinor-LTE4  (peroxisome)
   Genes: HGNC:3247 or HGNC:5213

209. RE3573 (RE3573X_f), EC 1.1.1.35
   16,18-oxo-18-CoA-dinor-LTE4 → 16(S)-hydroxy-18-oxo-18-CoA-LTE4  (peroxisome)
   Genes: HGNC:3247 or HGNC:5213

210. RE3583 (RE3583X_b), EC 4.2.1.17
   16(S)-hydroxy-18-oxo-18-CoA-LTE4 → 16E-18-oxo-18-CoA-dinor-LTE4  (peroxisome)
   Genes: HGNC:3247

211. RE3582 (RE3582X_b), EC 5.3.3.8
   16E-18-oxo-18-CoA-dinor-LTE4 → CoA-18-COOH-15E-dinor-LTE4  (peroxisome)
   Genes: HGNC:14601 or HGNC:3247

212. RE3581 (RE3581X_b), EC 1.3.1.34
   CoA-18-COOH-15E-dinor-LTE4 → CoA-18-COOH-16E-dinor-LTE5  (peroxisome)
   Genes: HGNC:2754

213. RE3575 (RE3575X_b), EC 2.3.1.16
   CoA-omega-COOH-dinor-LTE4 + acetyl-CoA(4-) → CoA-20-COOH-18-oxo-LTE4  (peroxisome)
   Genes: HGNC:82

214. RE3336 (RE3336X_b), EC 2.3.1.16
   3-oxo-10(R)-hydroxy-octadeca-6E,8E,12Z-trienoyl-CoA + acetyl-CoA(4-) → 3,5-dioxo-12(R)-hydroxy-eicosa-8E,10E,14Z-trienoyl-CoA  (peroxisome)
   Genes: HGNC:82

215. RE3336 (RE3336X_f), EC 2.3.1.16
   3,5-dioxo-12(R)-hydroxy-eicosa-8E,10E,14Z-trienoyl-CoA → 3-oxo-10(R)-hydroxy-octadeca-6E,8E,12Z-trienoyl-CoA + acetyl-CoA(4-)  (peroxisome)
   Genes: HGNC:82

216. RE3339 (RE3339X_f), EC 3.1.2.2
   3-oxo-10(R)-hydroxy-octadeca-6E,8E,12Z-trienoyl-CoA → 3-oxo-10(R)-hydroxy-octadeca-6E,8E,12Z-trienoate  (peroxisome)
   Genes: HGNC:15919 or HGNC:19748 or HGNC:932
   Note: NOTES: IT - fixed proton

217. RE3339 (RE3339X_b), EC 3.1.2.2
   3-oxo-10(R)-hydroxy-octadeca-6E,8E,12Z-trienoate → 3-oxo-10(R)-hydroxy-octadeca-6E,8E,12Z-trienoyl-CoA  (peroxisome)
   Genes: HGNC:15919 or HGNC:19748 or HGNC:932
   Note: NOTES: IT - fixed proton

218. RE3342 (RE3342X_b), EC 2.3.1.16
   3-oxo-10(S)-hydroxy-octadeca-6E,8E,12Z-trienoyl-CoA + acetyl-CoA(4-) → 3,5-dioxo-12(S)-hydroxy-eicosa-8E,10E,14Z-trienoyl-CoA  (peroxisome)
   Genes: HGNC:82

219. RE3342 (RE3342X_f), EC 2.3.1.16
   3,5-dioxo-12(S)-hydroxy-eicosa-8E,10E,14Z-trienoyl-CoA → 3-oxo-10(S)-hydroxy-octadeca-6E,8E,12Z-trienoyl-CoA + acetyl-CoA(4-)  (peroxisome)
   Genes: HGNC:82

220. RE3343 (RE3343X_f), EC 3.1.2.2
   3-oxo-10(S)-hydroxy-octadeca-6E,8E,12Z-trienoyl-CoA → 3-oxo-10(S)-hydroxy-octadeca-6E,8E,12Z-trienoate  (peroxisome)
   Genes: HGNC:15919 or HGNC:19748 or HGNC:932
   Note: NOTES: IT - fixed proton

221. RE3343 (RE3343X_b), EC 3.1.2.2
   3-oxo-10(S)-hydroxy-octadeca-6E,8E,12Z-trienoate → 3-oxo-10(S)-hydroxy-octadeca-6E,8E,12Z-trienoyl-CoA  (peroxisome)
   Genes: HGNC:15919 or HGNC:19748 or HGNC:932
   Note: NOTES: IT - fixed proton

222. RE3443 (RE3443X_b), EC 2.3.1.16
   3(S),10(R)-OH-octadeca-6-trans-4,12-cis-trienoyl-CoA + acetyl-CoA(4-) → 3-oxo-5(S),12(R)-dihydroxy-eicosa-8-trans-6,14-cis-trienoyl-CoA  (peroxisome)
   Genes: HGNC:82

223. RE3443 (RE3443X_f), EC 2.3.1.16
   3-oxo-5(S),12(R)-dihydroxy-eicosa-8-trans-6,14-cis-trienoyl-CoA → 3(S),10(R)-OH-octadeca-6-trans-4,12-cis-trienoyl-CoA + acetyl-CoA(4-)  (peroxisome)
   Genes: HGNC:82

224. RE3444 (RE3444X_f), EC 3.1.2.2
   3(S),10(R)-OH-octadeca-6-trans-4,12-cis-trienoyl-CoA → 3(S),10(R)-OH-octadeca-6-trans-4,12-cis-trienoate  (peroxisome)
   Genes: HGNC:15919 or HGNC:19748 or HGNC:932
   Note: NOTES: IT - fixed proton

225. RE3444 (RE3444X_b), EC 3.1.2.2
   3(S),10(R)-OH-octadeca-6-trans-4,12-cis-trienoate → 3(S),10(R)-OH-octadeca-6-trans-4,12-cis-trienoyl-CoA  (peroxisome)
   Genes: HGNC:15919 or HGNC:19748 or HGNC:932
   Note: NOTES: IT - fixed proton

226. RE3559 (RE3559X_b), EC 2.3.1.16
   18-CoA-18-oxo-dinorleukotriene B4 + acetyl-CoA(4-) → 18,20-dioxo-20-CoA-leukotriene B4  (peroxisome)
   Genes: HGNC:82

227. RE3559 (RE3559X_f), EC 2.3.1.16
   18,20-dioxo-20-CoA-leukotriene B4 → 18-CoA-18-oxo-dinorleukotriene B4 + acetyl-CoA(4-)  (peroxisome)
   Genes: HGNC:82

228. RE3560 (RE3560X_f), EC 3.1.2.2
   18-CoA-18-oxo-dinorleukotriene B4 → omega-carboxy-trinor-leukotriene B4  (peroxisome)
   Genes: HGNC:15919 or HGNC:19748 or HGNC:932
   Note: NOTES: IT - fixed proton

229. RE3560 (RE3560X_b), EC 3.1.2.2
   omega-carboxy-trinor-leukotriene B4 → 18-CoA-18-oxo-dinorleukotriene B4  (peroxisome)
   Genes: HGNC:15919 or HGNC:19748 or HGNC:932
   Note: NOTES: IT - fixed proton

230. RE3564 (RE3564X_b), EC 1.1.1.35
   18,20-dioxo-20-CoA-leukotriene B4 → 20-CoA-20-oxo-18R-hydroxyleucotriene B4  (peroxisome)
   Genes: HGNC:3247 or HGNC:5213

231. RE3564 (RE3564X_f), EC 1.1.1.35
   20-CoA-20-oxo-18R-hydroxyleucotriene B4 → 18,20-dioxo-20-CoA-leukotriene B4  (peroxisome)
   Genes: HGNC:3247 or HGNC:5213

232. RE3563 (RE3563X_b), EC 4.2.1.17
   20-CoA-20-oxo-18R-hydroxyleucotriene B4 → 18E-20-oxo-20-CoA-LTB4  (peroxisome)
   Genes: HGNC:3247

233. RE3563 (RE3563X_f), EC 4.2.1.17
   18E-20-oxo-20-CoA-LTB4 → 20-CoA-20-oxo-18R-hydroxyleucotriene B4  (peroxisome)
   Genes: HGNC:3247

234. RE3448 (RE3448X_b), EC 1.1.1.35
   3-oxo-5(S),12(R)-dihydroxy-eicosa-8-trans-6,14-cis-trienoyl-CoA → 3(S),5(S),12(R)-trihydroxy-eicosa-8-trans-6,14-cis-trienoyl-CoA  (peroxisome)
   Genes: HGNC:3247 or HGNC:5213

235. RE3448 (RE3448X_f), EC 1.1.1.35
   3(S),5(S),12(R)-trihydroxy-eicosa-8-trans-6,14-cis-trienoyl-CoA → 3-oxo-5(S),12(R)-dihydroxy-eicosa-8-trans-6,14-cis-trienoyl-CoA  (peroxisome)
   Genes: HGNC:3247 or HGNC:5213

236. RE3447 (RE3447X_b), EC 4.2.1.17
   3(S),5(S),12(R)-trihydroxy-eicosa-8-trans-6,14-cis-trienoyl-CoA → 5(S),12(R)-dihydroxy-eicosa-2,8-trans-6,14-cis-tetraenoyl-CoA  (peroxisome)
   Genes: HGNC:3247

237. RE3447 (RE3447X_f), EC 4.2.1.17
   5(S),12(R)-dihydroxy-eicosa-2,8-trans-6,14-cis-tetraenoyl-CoA → 3(S),5(S),12(R)-trihydroxy-eicosa-8-trans-6,14-cis-trienoyl-CoA  (peroxisome)
   Genes: HGNC:3247